# Glycerophospholipid metabolism - Aggregatibacter actinomycetemcomitans 624
KEGG pathway aact00564
Organism: Aggregatibacter actinomycetemcomitans 624 (Prokaryotes > Bacteria > other Gammaproteobacteria > Aggregatibacter)
The steps and any description are KEGG's general ones. This genome's genes are matched to them by orthology.
Class: Metabolism > Lipid metabolism

[Phosphatidylethanolamine (PE) biosynthesis, PA => PS => PE (module M00093, complete in this genome)]
(1) Phosphatidate => CDP-diacylglycerol. CTP + Phosphatidate <=> Diphosphate + CDP-diacylglycerol (R01799, EC 2.7.7.41). Catalysed by phosphatidate cytidylyltransferase: ACT75_04650, ACT75_04710.
(2) CDP-diacylglycerol => Phosphatidylserine. CDP-diacylglycerol + L-Serine <=> CMP + Phosphatidylserine (R01800, EC 2.7.8.8). Catalysed by CDP-diacylglycerol---serine O-phosphatidyltransferase: pssA (ACT75_04385).
(3) Phosphatidylserine => Phosphatidylethanolamine. Phosphatidylserine <=> Phosphatidylethanolamine + CO2 (R02055, EC 4.1.1.65). Catalysed by phosphatidylserine decarboxylase: ACT75_05800.

[Further reactions]
1,2-Diacyl-sn-glycerol => Phosphatidate. ATP + 1,2-Diacyl-sn-glycerol <=> ADP + Phosphatidate (R02240, EC 2.7.1.107). Catalysed by diacylglycerol kinase (ATP): ACT75_05320.
sn-Glycero-3-phosphocholine => sn-Glycerol 3-phosphate + Choline. sn-Glycero-3-phosphocholine + H2O <=> Choline + sn-Glycerol 3-phosphate (R01030, EC 3.1.4.46). Catalysed by glycerophosphoryl diester phosphodiesterase: ACT75_04295.
sn-Glycerol 3-phosphate <=> Glycerone phosphate. sn-Glycerol 3-phosphate + NAD+ <=> Glycerone phosphate + NADH + H+ (R00842, EC 1.1.1.94). Catalysed by glycerol-3-phosphate dehydrogenase (NAD(P)+): ACT75_06025.
1-Acyl-sn-glycerol 3-phosphate => Phosphatidate. Phosphatidate + CoA <=> 1-Acyl-sn-glycerol 3-phosphate + Acyl-CoA (R02241, EC 2.3.1.51). Catalysed by 1-acyl-sn-glycerol-3-phosphate acyltransferase: ACT75_02985.
sn-Glycerol 3-phosphate <=> Glycerone phosphate. sn-Glycerol 3-phosphate + NADP+ <=> Glycerone phosphate + NADPH + H+ (R00844, EC 1.1.1.94). Catalysed by glycerol-3-phosphate dehydrogenase (NAD(P)+): ACT75_06025.
sn-Glycerol 3-phosphate <=> Glycerone phosphate. sn-Glycerol 3-phosphate + FAD <=> Glycerone phosphate + FADH2 (R00848, EC 1.1.5.3). Catalysed by glycerol-3-phosphate dehydrogenase: ACT75_01855.
sn-Glycerol 3-phosphate => 1-Acyl-sn-glycerol 3-phosphate. sn-Glycerol 3-phosphate + Acyl-CoA <=> 1-Acyl-sn-glycerol 3-phosphate + CoA (R00851, EC 2.3.1.15). Catalysed by glycerol-3-phosphate O-acyltransferase: ACT75_04330.
sn-Glycerol 3-phosphate => 1-Acyl-sn-glycerol 3-phosphate. Acyl phosphate + sn-Glycerol 3-phosphate <=> 1-Acyl-sn-glycerol 3-phosphate + Orthophosphate (R12241, EC 2.3.1.275). Catalysed by acyl phosphate:glycerol-3-phosphate acyltransferase: ACT75_03320.
sn-Glycero-3-phosphoethanolamine => Ethanolamine + sn-Glycerol 3-phosphate. sn-Glycero-3-phosphoethanolamine + H2O <=> Ethanolamine + sn-Glycerol 3-phosphate (R01470, EC 3.1.4.46). Catalysed by glycerophosphoryl diester phosphodiesterase: ACT75_04295.
2-Acyl-sn-glycero-3-phosphoethanolamine => Phosphatidylethanolamine. Acyl-[acyl-carrier protein] + 2-Acyl-sn-glycero-3-phosphoethanolamine <=> Acyl-carrier protein + Phosphatidylethanolamine (R04864, EC 2.3.1.40). Catalysed by acyl-[acyl-carrier-protein]-phospholipid O-acyltransferase / long-chain-fatty-acid--[acyl-carrier-protein] ligase: ACT75_00200.
CDP-diacylglycerol => Phosphatidylglycerophosphate. CDP-diacylglycerol + sn-Glycerol 3-phosphate <=> CMP + Phosphatidylglycerophosphate (R01801, EC 2.7.8.5). Catalysed by CDP-diacylglycerol---glycerol-3-phosphate 3-phosphatidyltransferase: ACT75_02555.
Phosphatidylglycerophosphate => Phosphatidylglycerol. Phosphatidylglycerophosphate + H2O <=> Phosphatidylglycerol + Orthophosphate (R02029, EC 3.1.3.27). Catalysed by phosphatidylglycerophosphatase A: ACT75_10985; phosphatidylglycerophosphatase B: ACT75_10195.
Phosphatidylglycerol => Cardiolipin. 2 Phosphatidylglycerol <=> Cardiolipin + Glycerol (R07390, EC 2.7.8.-). Catalysed by cardiolipin synthase A/B: cls (ACT75_10840).

[Other genes on the map]
ACT75_04420: hydrolase [K01048; EC 3.1.1.5]

[Modules complete in this genome]
Phosphatidylethanolamine (PE) biosynthesis, PA => PS => PE (M00093)
